Purine metabolism in Helicobacter pylori XZ274
Subsystem of 1127122.3 (emmamglass/PATHGENN), a genome-scale metabolic model of Helicobacter pylori XZ274. It holds 59 reactions and 40 genes.
The model file names no subsystems; reactions are grouped by the subsystem or pathway that their identifiers have in BiGG, VMH, KEGG or MetaCyc, so a group may be only a fragment of its pathway.
Identifiers like tnr:Thena_1171 are KEGG genes, often of other species, which seem to stand in for this genome's matching genes.

- H2O + AMP → Adenosine + Phosphate in the cytosol. 5'-Nucleotidase (EC 3.1.3.5), encoded by tnr:Thena_1171 or hey:MWE_1086.
- Phosphate + Adenosine ⇌ Adenine + Ribose 1-phosphate in the cytosol. Purine Nucleoside Phosphorylase (EC 2.4.2.1), encoded by hey:MWE_1371 or grl:LPB144_01320.
- Adenine + PRPP → PPi + AMP + H+ in the cytosol. ADENPRIBOSYLTRAN-RXN (EC 2.4.2.7, 2.4.2.8), encoded by syf:Synpcc7942_2454 or hpa:HPAG1_0551.
- Adenine + deoxyribose-1-phosphate → Phosphate + Deoxyadenosine in the cytosol. Deoxyadenosine:orthophosphate ribosyltransferase (EC 2.4.2.1), encoded by hey:MWE_1371 or grl:LPB144_01320.
- HYXN + Ribose 1-phosphate → Phosphate + Inosine in the cytosol. Inosine:Phosphate Alpha-D-Ribosyltransferase (EC 2.4.2.1, 2.4.2.15), encoded by hey:MWE_1371 or grl:LPB144_01320.
- IMP + H2O ⇌ Inosine + Phosphate in the cytosol. 5'-AMP nucleotidase (EC 3.1.3.5, 3.1.3.99), encoded by tnr:Thena_1171 or hey:MWE_1086.
- XAN + Ribose 1-phosphate → Phosphate + Xanthosine in the cytosol. Xanthosine:Orthophosphate Ribosyltransferase (EC 2.4.2.-, 2.4.2.1), encoded by hey:MWE_1371 or grl:LPB144_01320.
- Guanine + Ribose 1-phosphate → Phosphate + Guanosine in the cytosol. Purine Nucleoside Phosphorylase (EC 2.4.2.1, 2.4.2.15), encoded by hey:MWE_1371 or grl:LPB144_01320.
- GMP + H2O ⇌ Guanosine + Phosphate in the cytosol. 5'-AMP nucleotidase (EC 3.1.3.5), encoded by tnr:Thena_1171 or hey:MWE_1086.
- dAMP + H2O → Deoxyadenosine + Phosphate in the cytosol. 2'-Deoxyadenosine 5'-monophosphate phosphohydrolase (EC 3.1.3.5), encoded by tnr:Thena_1171 or hey:MWE_1086 or hsd:SD1D_2073.
- APS + PPi → Sulfate + ATP in the cytosol. Sulfate Adenylyltransferase (EC 2.7.7.4), encoded by pmob:HG718_01310 or bra:BRADO1063 or ccoi:YSU_00810 or ahu:A6A40_03165 or brk:CWS35_01960 or fla:SY85_11130.
- ATP + APS ⇌ 3-phosphoadenylylsulfate + ADP + H+ in the cytosol. Adenylylsulfate Kinase (EC 2.7.1.25), encoded by pmob:HG718_01310 or bra:BRADO1063 or ahu:A6A40_03165 or brk:CWS35_01960.
- Guanine + PRPP → PPi + H+ + GMP in the cytosol. Diphosphate 5-Phospho-Alpha-D-Ribosyltransferase (EC 2.4.2.22, 2.4.2.7, 2.4.2.8), encoded by syf:Synpcc7942_2454 or hey:MWE_0761 or hpa:HPAG1_0551.
- ATP + H+ + GMP ⇌ ADP + GDP in the cytosol. Guanylate Kinase (EC 2.7.4.8), encoded by hpp:HPP12_0318.
- NADPH + 2 H+ + GMP → NADP + NH3 + IMP in the cytosol. Inosine-5'-Phosphate:Nadp+ Oxidoreductase (Aminating) (EC 1.6.6.8, 1.7.1.7), encoded by hey:MWE_0585.
- GTP + L-Aspartate + IMP → Adenylosuccinate + Phosphate + GDP + 2 H+ in the cytosol. ADENYLOSUCCINATE-SYNTHASE-RXN (EC 6.3.4.4), encoded by hey:MWE_0333.
- Adenylosuccinate ⇌ AMP + Fumarate in the cytosol. 6-N-(1,2-dicarboxyethyl)AMP AMP-lyase (EC 4.3.2.2), encoded by hey:MWE_1294.
- SAICAR ⇌ Fumarate + AICAR in the cytosol. 6-N-(1,2-Dicarboxyethyl)Amp Amp-Lyase (EC 4.3.2.2), encoded by hey:MWE_1294.
- H2O + NAD + IMP ⇌ NADH + H+ + XMP in the cytosol. IMP dehydrogenase (EC 1.1.1.205), encoded by hey:MWE_0609.
- XMP + H2O → Xanthosine + Phosphate in the cytosol. Xanthosine 5'-Phosphate Phosphohydrolase (EC 3.1.3.5), encoded by tnr:Thena_1171 or hey:MWE_1086.
- ATP + NH3 + XMP → PPi + AMP + 3 H+ + GMP in the cytosol. Gmp Synthetase (EC 6.3.4.1, 6.3.5.2), encoded by hey:MWE_1214.
- H2O + ATP + L-Glutamine + XMP → PPi + AMP + L-Glutamate + 3 H+ + GMP in the cytosol. GMP synthase (EC 6.3.5.2), encoded by hey:MWE_1214.
- 5-Amino-4-imidazolecarboxyamide + PRPP → AICAR + PPi + H+ in the cytosol. 1-(5'-Phosphoribosyl)-5-Amino-4-Imidazolecarboxamide:Pyrophosphate Phosphoribosyltransferase (EC 2.4.2.7), encoded by syf:Synpcc7942_2454 or hpa:HPAG1_0551.
- Glycine + 5-Phosphoribosylamine + ATP → GAR + ADP + Phosphate + H+ in the cytosol. Phosphoribosylglycinamide Synthetase (EC 6.3.4.13), encoded by hpo:HMPREF4655_21409.
- 2',3'-Cyclic GMP + H2O ⇌ Gp + H+ in the cytosol. 2',3'-Cyclic GMP 3'-nucleotidohydrolase (EC 3.1.4.16), encoded by hpd:KHP_0107.
- H2O + Gp → Phosphate + Guanosine in the cytosol. 3'-nucleotidase (GMP) (EC 3.1.3.6), encoded by hpd:KHP_0107.
- 2',3'-Cyclic AMP + H2O ⇌ 3'-AMP + H+ in the cytosol. 2',3'-Cyclic AMP 3'-nucleotidohydrolase (EC 3.1.4.16), encoded by hpd:KHP_0107.
- H2O + 3'-AMP → Phosphate + Adenosine in the cytosol. 3'-Adenosine monophosphate phosphohydrolase (EC 3.1.3.6), encoded by hpd:KHP_0107.
- GDP + trdrd ⇌ dGDP + H2O + trdox in the cytosol. 2'-Deoxyguanosine 5'-diphosphate:oxidized-thioredoxin (EC 1.17.4.1), encoded by hpya:HPAKL117_03215 or hey:MWE_1269.
- ATP + dGDP ⇌ dGTP + ADP in the cytosol. Dgdp Phosphotransferase (EC 2.7.4.6), encoded by hpa:HPAG1_0192.
- H2O + dGTP → PPi + 2 H+ + dGMP in the cytosol. 2'-Deoxyguanosine 5'-triphosphate diphosphohydrolase (EC 3.6.1.-, 3.6.1.19), encoded by hhm:BN341_17700.
- dGMP + H2O → Deoxyguanosine + Phosphate in the cytosol. 2'-Deoxyguanosine 5'-monophosphate phosphohydrolase (EC 3.1.3.5), encoded by tnr:Thena_1171 or hey:MWE_1086 or hsd:SD1D_2073.
- ATP + H+ + dGMP ⇌ ADP + dGDP in the cytosol. Dgmp Phosphotransferase (EC 2.7.4.12, 2.7.4.8), encoded by hpp:HPP12_0318.
- ADP + trdrd ⇌ dADP + H2O + trdox in the cytosol. 2'-Deoxyadenosine 5'-diphosphate:oxidized-thioredoxin (EC 1.17.4.1), encoded by hpya:HPAKL117_03215 or hey:MWE_1269.
- ATP + H+ + dAMP ⇌ ADP + dADP in the cytosol. Atp:Damp Phosphotransferase (EC 2.7.4.11, 2.7.4.3), encoded by hey:MWE_0897.
- ATP + dADP ⇌ dATP + ADP in the cytosol. Dadp Phosphotransferase (EC 2.7.4.6), encoded by hpa:HPAG1_0192.
- H2O + ATP → ADP + Phosphate + H+ in the cytosol. 3.6.4.9-RXN (EC 3.6.1.15, 3.6.1.3, 3.6.1.5), encoded by hps:HPSH_01965 or mmet:MCMEM_1767 or abt:ABED_0456 or hey:MWE_1691.
- XAN + PRPP → PPi + H+ + XMP in the cytosol. Xmp:Pyrophosphate Phosphoribosyltransferase (EC 2.4.2.22, 2.4.2.8), encoded by hey:MWE_0761.
- deoxyribose-1-phosphate + Guanine → Phosphate + Deoxyguanosine in the cytosol. Deoxyguanosine:orthophosphate ribosyltransferase (EC 2.4.2.1, 2.4.2.4), encoded by hey:MWE_1371 or grl:LPB144_01320.
- HYXN + deoxyribose-1-phosphate → Deoxyinosine + Phosphate in the cytosol. Deoxyinosine:orthophosphate ribosyltransferase (EC 2.4.2.1, 2.4.2.4), encoded by hey:MWE_1371 or grl:LPB144_01320.
- ATP + AMP + H+ ⇌ 2 ADP in the cytosol. Adenylokinase (EC 2.7.4.3), encoded by hey:MWE_0897.
- ATP → PPi + H+ + cAMP in the cytosol. Adenylate Cyclase, Nucleus (EC 4.6.1.1), encoded by lep:Lepto7376_4199 or mic:Mic7113_4163.
- cAMP + H2O → AMP + H+ in the cytosol. Adenosine 3',5'-Phosphate 5'-Nucleotidohydrolase, Nucleus (EC 3.1.4.17, 3.1.4.53), encoded by nga:Ngar_c25140.
- GTP → cGMP + PPi + H+ in the cytosol. Guanylate Cyclase, Nucleus (EC 4.6.1.1, 4.6.1.2), encoded by lep:Lepto7376_4199 or mic:Mic7113_4163.
- (S)-(+)-allantoin + H2O → Allantoate + H+ in the cytosol. Allantoinase (EC 3.5.2.5), encoded by elq:Ga0102493_11601.
- ATP + APS → AppppA + Sulfate + H+ in the cytosol. APS:ATP adenylyltransferase (EC 2.7.7.53), encoded by trl:A3L10_05800 or hpd:KHP_0585.
- ATP + ADP → Phosphate + H+ + AppppA in the cytosol. ADP:ATP adenylyltransferase (EC 2.7.7.53), encoded by trl:A3L10_05800 or hpd:KHP_0585.
- IDP + ATP ⇌ ITP + ADP in the cytosol. ATP:IDP phosphotransferase (EC 2.7.4.6), encoded by hpa:HPAG1_0192.
- H2O + ITP → PPi + 2 H+ + IMP in the cytosol. Inosine 5'-triphosphate pyrophosphohydrolase (EC 3.6.1.-, 3.6.1.19, 3.6.1.8), encoded by hhm:BN341_17700.
- →. ATP:ADP phosphatransferase, encoded by hpa:HPAG1_0192. Closed in the default model.
- ATP + GDP ⇌ ADP + GTP in the cytosol. Gdp Phosphotransferase (EC 2.7.4.6), encoded by hpa:HPAG1_0192.
- dIDP + ATP ⇌ dITP + ADP in the cytosol. Atp:Didp Phosphotransferase (EC 2.7.4.6), encoded by hpa:HPAG1_0192.
- H2O + dITP → dIMP + PPi + 2 H+ in the cytosol. 2'-Deoxyinosine-5'-triphosphate pyrophosphohydrolase (EC 3.6.1.-, 3.6.1.19), encoded by hhm:BN341_17700.
- XTP + H2O → PPi + 2 H+ + XMP in the cytosol. XTP pyrophosphohydrolase (EC 3.6.1.-, 3.6.1.19, 3.6.1.66), encoded by hhm:BN341_17700.
- H2O + GTP → PPi + 2 H+ + GMP in the cytosol. GTP diphosphohydrolase (diphosphate-forming) (EC 3.6.1.19, 3.6.1.8), encoded by hhm:BN341_17700.
- ATP + GTP ⇌ AMP + 2 H+ + Guanosine 5'-triphosphate,3'-diphosphate in the cytosol. Gtp Diphosphokinase (EC 2.7.6.5), encoded by hey:MWE_0671.
- Guanosine 5'-triphosphate,3'-diphosphate + H2O → Guanosine 3',5'-bis(diphosphate) + Phosphate + H+ in the cytosol. Guanosine-5'-Triphosphate,3'-Diphosphate Pyrophosphatase (EC 3.6.1.11, 3.6.1.40), encoded by hey:MWE_0356.
- H2O + Guanosine 3',5'-bis(diphosphate) → PPi + GDP in the cytosol. Guanosine-3',5'-bis(diphosphate) 3'-pyrophosphohydrolase (EC 3.1.7.2), encoded by hey:MWE_0671.
- ADPribose + H2O → AMP + 2 H+ + ribose-5-phosphate in the cytosol. Adp-Ribose Pyrophosphatase (EC 3.6.1.-, 3.6.1.13, 3.6.1.21), encoded by noj:EJ995_08015.